AGORA2 Lactobacillus reuteri F275 JCM 1112: Cholesterol metabolism
Organism: Lactobacillus reuteri F275 JCM 1112
4 reactions and 2 genes.
Reactions are grouped by the subsystem they have in other AGORA2 strains.

1. Dimethylallyltranstransferase (DMATT), EC 2.5.1.1
   Dimethylallyl diphosphate + Isopentenyl diphosphate → Geranyl diphosphate + Diphosphate  (cytoplasm)
   Genes: 557433.3.peg.1228
   Rhea 22411; KEGG R01658; MetaNetX MNXR97512

2. Geranyltranstransferase (GRTT), EC 2.5.1.10
   Geranyl diphosphate + Isopentenyl diphosphate → Farnesyl diphosphate + Diphosphate  (cytoplasm)
   Genes: 557433.3.peg.1228
   Rhea 19364; KEGG R02003; MetaNetX MNXR99634

3. Farnesyltranstransferase (FRTT), EC 2.5.1.29
   Farnesyl diphosphate + Isopentenyl diphosphate → 2-trans,6-trans,10-trans-geranylgeranyl diphosphate(3-) + Diphosphate  (cytoplasm)
   Genes: 557433.3.peg.1129
   MetaNetX MNXR55435

4. (R)-Mevalonate:NADP+ Oxidoreductase (Coa Acylating) (r0488), EC 1.1.1.34
   Coenzyme A + (R)-mevalonate + 2 Nicotinamide adenine dinucleotide phosphate ⇌ 2 proton + Hydroxymethylglutaryl-CoA + 2 Nicotinamide adenine dinucleotide phosphate - reduced  (cytoplasm)
   MetaNetX MNXR2981

Genes: 557433.3.peg.1228, 557433.3.peg.1129